# Nucleotide metabolism - Burkholderia savannae
KEGG pathway bsav01232
Organism: Burkholderia savannae (Prokaryotes > Bacteria > Betaproteobacteria > Burkholderia)
Derived from the reference map by orthology, which does not show that the pathway is active here.
Class: Pathway map

## Deoxyribonucleotide biosynthesis, ADP/GDP/CDP/UDP => dATP/dGTP/dCTP/dUTP (module M00053, complete in this genome)
Step 1: ADP => dADP. dADP + Thioredoxin disulfide + H2O <=> Thioredoxin + ADP (R02017, EC 1.17.4.1). Catalysed by ribonucleoside-diphosphate reductase alpha chain: WS86_03270, WS86_19000, WS86_21065; ribonucleoside-diphosphate reductase beta chain: WS86_03275.
Step 2: dADP <=> dATP. ATP + dADP <=> ADP + dATP (R01137, EC 2.7.4.6). Catalysed by nucleoside-diphosphate kinase: WS86_08725.
Step 3: New starting compound: GDP => dGDP. dGDP + Thioredoxin disulfide + H2O <=> GDP + Thioredoxin (R02019, EC 1.17.4.1). Catalysed by ribonucleoside-diphosphate reductase alpha chain: WS86_03270, WS86_19000, WS86_21065; ribonucleoside-diphosphate reductase beta chain: WS86_03275.
Step 4: dGDP <=> dGTP. ATP + dGDP <=> ADP + dGTP (R01857, EC 2.7.4.6). Catalysed by nucleoside-diphosphate kinase: WS86_08725.
Step 5: New starting compound: CDP => dCDP. dCDP + Thioredoxin disulfide + H2O <=> Thioredoxin + CDP (R02024, EC 1.17.4.1). Catalysed by ribonucleoside-diphosphate reductase alpha chain: WS86_03270, WS86_19000, WS86_21065; ribonucleoside-diphosphate reductase beta chain: WS86_03275.
Step 6: dCDP <=> dCTP. ATP + dCDP <=> ADP + dCTP (R02326, EC 2.7.4.6). Catalysed by nucleoside-diphosphate kinase: WS86_08725.
Step 7: New starting compound: UDP <=> dUDP. dUDP + Thioredoxin disulfide + H2O <=> Thioredoxin + UDP (R02018, EC 1.17.4.1). Catalysed by ribonucleoside-diphosphate reductase alpha chain: WS86_03270, WS86_19000, WS86_21065; ribonucleoside-diphosphate reductase beta chain: WS86_03275.
Step 8: dUDP <=> dUTP. ATP + dUDP <=> ADP + dUTP (R02331, EC 2.7.4.6). Catalysed by nucleoside-diphosphate kinase: WS86_08725.

## Pyrimidine deoxyribonucleotide biosynthesis, UDP => dTTP (module M00938, complete in this genome)
Step 1: UDP <=> dUDP. Reaction R02018 (WS86_03270, WS86_19000, WS86_21065, WS86_03275), as in step 7 of module M00053.
Step 2: dUDP <=> dUTP. Reaction R02331 (WS86_08725), as in step 8 of module M00053.
Step 3: dUTP => dUMP. dUTP + H2O <=> dUMP + Diphosphate (R02100, EC 3.6.1.23). Catalysed by dUTP diphosphatase: WS86_14425.
Step 4: dUMP => dTMP. dUMP + 5,10-Methylenetetrahydrofolate <=> Dihydrofolate + dTMP (R02101, EC 2.1.1.45). Catalysed by thymidylate synthase: thyA (WS86_05990), WS86_24115.
Step 5: dTMP => dTDP. ATP + dTMP <=> ADP + dTDP (R02094, EC 2.7.4.9). Catalysed by dTMP kinase: tmk (WS86_08345).
Step 6: dTDP <=> dTTP. ATP + dTDP <=> ADP + dTTP (R02093, EC 2.7.4.6). Catalysed by nucleoside-diphosphate kinase: WS86_08725.

## Guanine ribonucleotide biosynthesis, IMP => GDP,GTP (module M00050, complete in this genome)
Step 1: IMP => Xanthosine 5'-phosphate. IMP + NAD+ + H2O <=> Xanthosine 5'-phosphate + NADH + H+ (R01130, EC 1.1.1.205). Catalysed by IMP dehydrogenase: WS86_07855.
Step 2: Xanthosine 5'-phosphate => GMP. ATP + Xanthosine 5'-phosphate + Ammonia <=> AMP + Diphosphate + GMP (R01230, EC 6.3.5.2). Catalysed by GMP synthase (glutamine-hydrolysing): WS86_00825, guaA (WS86_07865). Alternatively: ATP + Xanthosine 5'-phosphate + L-Glutamine + H2O <=> AMP + Diphosphate + GMP + L-Glutamate (R01231, EC 6.3.5.2). Catalysed by GMP synthase (glutamine-hydrolysing): WS86_00825, guaA.
Step 3: GMP <=> GDP. ATP + GMP <=> ADP + GDP (R00332, EC 2.7.4.8). Catalysed by guanylate kinase: WS86_05490.
Step 4: GDP <=> GTP. ATP + GDP <=> ADP + GTP (R00330, EC 2.7.4.6). Catalysed by nucleoside-diphosphate kinase: WS86_08725.

## Pyrimidine ribonucleotide biosynthesis, UMP => UDP/UTP,CDP/CTP (module M00052, complete in this genome)
Step 1: UMP <=> UDP. ATP + UMP <=> ADP + UDP (R00158, EC 2.7.4.22). Catalysed by uridylate kinase: WS86_07710.
Step 2: UDP <=> UTP. ATP + UDP <=> ADP + UTP (R00156, EC 2.7.4.6). Catalysed by nucleoside-diphosphate kinase: WS86_08725.
Step 3: UTP => CTP. ATP + UTP + Ammonia <=> ADP + Orthophosphate + CTP (R00571, EC 6.3.4.2). Catalysed by CTP synthase: pyrG (WS86_07210). Alternatively: ATP + UTP + L-Glutamine + H2O <=> ADP + Orthophosphate + CTP + L-Glutamate (R00573, EC 6.3.4.2). Catalysed by CTP synthase: pyrG.
Step 4: CTP <=> CDP. ATP + CDP <=> ADP + CTP (R00570, EC 2.7.4.6). Catalysed by nucleoside-diphosphate kinase: WS86_08725.

## Adenine ribonucleotide degradation, AMP => Urate (module M00958, complete in this genome)
Step 1: AMP => IMP. Reaction R00181. No gene is listed for this step.
Step 2: IMP => Inosine. IMP + H2O <=> Inosine + Orthophosphate (R01126, EC 3.1.3.5). Catalysed by 5'/3'-nucleotidase: WS86_08685.
Step 3: From the substrate of step 1: AMP => Adenosine. AMP + H2O <=> Adenosine + Orthophosphate (R00183, EC 3.1.3.5). Catalysed by 5'/3'-nucleotidase: WS86_08685.
Step 4: Adenosine => Inosine. Adenosine + H2O <=> Inosine + Ammonia (R01560, EC 3.5.4.4). Catalysed by purine-nucleoside/S-methyl-5'-thioadenosine phosphorylase / adenosine deaminase: WS86_08845.
Step 5: Inosine <=> Hypoxanthine. Inosine + Orthophosphate <=> Hypoxanthine + alpha-D-Ribose 1-phosphate (R01863, EC 2.4.2.1). Catalysed by purine-nucleoside/S-methyl-5'-thioadenosine phosphorylase / adenosine deaminase: WS86_08845.
Step 6: Hypoxanthine => Xanthine. Hypoxanthine + NAD+ + H2O <=> Xanthine + NADH + H+ (R01768, EC 1.17.1.4). Catalysed by xanthine dehydrogenase small subunit: WS86_04620; xanthine dehydrogenase large subunit: WS86_04625.
Step 7: Xanthine => Urate. Xanthine + NAD+ + H2O <=> Urate + NADH + H+ (R02103, EC 1.17.1.4). Catalysed by xanthine dehydrogenase small subunit: WS86_04620; xanthine dehydrogenase large subunit: WS86_04625.

## Adenine ribonucleotide biosynthesis, IMP => ADP,ATP (module M00049, complete in this genome)
Step 1: IMP => N6-(1,2-Dicarboxyethyl)-AMP. GTP + IMP + L-Aspartate <=> GDP + Orthophosphate + N6-(1,2-Dicarboxyethyl)-AMP (R01135, EC 6.3.4.4). Catalysed by adenylosuccinate synthase: WS86_08800.
Step 2: N6-(1,2-Dicarboxyethyl)-AMP => AMP. N6-(1,2-Dicarboxyethyl)-AMP <=> Fumarate + AMP (R01083, EC 4.3.2.2). Catalysed by adenylosuccinate lyase: WS86_03605.
Step 3: AMP <=> ADP. ATP + AMP <=> 2 ADP (R00127, EC 2.7.4.3). Catalysed by adenylate kinase: WS86_14585.
Step 4: ADP <=> ATP. ATP + NDP <=> ADP + Nucleoside triphosphate (R00331, EC 2.7.4.6). Catalysed by nucleoside-diphosphate kinase: WS86_08725.

## Guanine ribonucleotide degradation, GMP => Urate (module M00959, complete in this genome)
Step 1: GMP => Guanosine. GMP + H2O <=> Guanosine + Orthophosphate (R01227, EC 3.1.3.5). Catalysed by 5'/3'-nucleotidase: WS86_08685.
Step 2: Guanosine <=> Guanine. Guanosine + Orthophosphate <=> Guanine + alpha-D-Ribose 1-phosphate (R02147, EC 2.4.2.1). Catalysed by purine-nucleoside/S-methyl-5'-thioadenosine phosphorylase / adenosine deaminase: WS86_08845.
Step 3: Guanine => Xanthine. Guanine + H2O <=> Xanthine + Ammonia (R01676, EC 3.5.4.3). Catalysed by guanine deaminase: WS86_05625.
Step 4: Xanthine => Urate. Reaction R02103 (WS86_04620, WS86_04625), as in step 7 of module M00958.

## Further reactions
  AMP => Adenine. AMP + H2O <=> Adenine + D-Ribose 5-phosphate (R00182, EC 3.2.2.4). Catalysed by AMP nucleosidase: WS86_27985.
  Adenine <=> AMP. AMP + Diphosphate <=> Adenine + 5-Phospho-alpha-D-ribose 1-diphosphate (R00190, EC 2.4.2.7). Catalysed by adenine phosphoribosyltransferase: WS86_16160.
  Adenine => Hypoxanthine. Adenine + H2O <=> Hypoxanthine + Ammonia (R01244, EC 3.5.4.2). Catalysed by adenine deaminase: WS86_05635.
  Hypoxanthine => IMP. IMP + Diphosphate <=> Hypoxanthine + 5-Phospho-alpha-D-ribose 1-diphosphate (R01132, EC 2.4.2.8). Catalysed by hypoxanthine phosphoribosyltransferase: WS86_03245.
  dGTP => Deoxyguanosine. dGTP + H2O <=> Deoxyguanosine + Triphosphate (R01856, EC 3.1.5.1). Catalysed by dGTPase: WS86_02325.
  dGMP => Deoxyguanosine. dGMP + H2O <=> Deoxyguanosine + Orthophosphate (R01968, EC 3.1.3.5). Catalysed by 5'/3'-nucleotidase: WS86_08685.
  Guanine => GMP. GMP + Diphosphate <=> Guanine + 5-Phospho-alpha-D-ribose 1-diphosphate (R01229, EC 2.4.2.8). Catalysed by hypoxanthine phosphoribosyltransferase: WS86_03245.
  dGMP <=> dGDP. ATP + dGMP <=> ADP + dGDP (R02090, EC 2.7.4.8). Catalysed by guanylate kinase: WS86_05490.
  Cytosine => Uracil. Cytosine + H2O <=> Uracil + Ammonia (R00974, EC 3.5.4.1). Catalysed by cytosine/creatinine deaminase: WS86_22520.
  Uracil => UMP. UMP + Diphosphate <=> Uracil + 5-Phospho-alpha-D-ribose 1-diphosphate (R00966, EC 2.4.2.9). Catalysed by uracil phosphoribosyltransferase: WS86_12995; pyrimidine operon attenuation protein / uracil phosphoribosyltransferase: WS86_04805.
  UMP => Uridine. UMP + H2O <=> Uridine + Orthophosphate (R00963, EC 3.1.3.5). Catalysed by 5'/3'-nucleotidase: WS86_08685.
  CMP => Cytidine. CMP + H2O <=> Cytidine + Orthophosphate (R00511, EC 3.1.3.5). Catalysed by 5'/3'-nucleotidase: WS86_08685.
  CMP <=> CDP. ATP + CMP <=> ADP + CDP (R00512, EC 2.7.4.25). Catalysed by CMP/dCMP kinase: WS86_05765.
  Cytidine => Uridine. Cytidine + H2O <=> Uridine + Ammonia (R01878, EC 3.5.4.5). Catalysed by cytidine deaminase: WS86_28990.
  dUMP => dUDP. ATP + dUMP <=> ADP + dUDP (R02098, EC 2.7.4.9). Catalysed by dTMP kinase: tmk.
  dUMP => Deoxyuridine. dUMP + H2O <=> Deoxyuridine + Orthophosphate (R02102, EC 3.1.3.5). Catalysed by 5'/3'-nucleotidase: WS86_08685.
  dCMP => Deoxycytidine. dCMP + H2O <=> Deoxycytidine + Orthophosphate (R01664, EC 3.1.3.5). Catalysed by 5'/3'-nucleotidase: WS86_08685.
  dCMP <=> dCDP. ATP + dCMP <=> ADP + dCDP (R01665, EC 2.7.4.25). Catalysed by CMP/dCMP kinase: WS86_05765.
  Deoxycytidine => Deoxyuridine. Deoxycytidine + H2O <=> Deoxyuridine + Ammonia (R02485, EC 3.5.4.5). Catalysed by cytidine deaminase: WS86_28990.
  dCTP => dUTP. dCTP + H2O <=> dUTP + Ammonia (R02325, EC 3.5.4.13). Catalysed by dCTP deaminase: dcd (WS86_14005).
  dTMP => Thymidine. dTMP + H2O <=> Thymidine + Orthophosphate (R01569, EC 3.1.3.5). Catalysed by 5'/3'-nucleotidase: WS86_08685.
  Thymidine <=> Thymine. Thymidine + Orthophosphate <=> Thymine + 2-Deoxy-D-ribose 1-phosphate (R01570, EC 2.4.2.4). Catalysed by thymidine phosphorylase: WS86_28995.
  dTTP => dTMP. dTTP + H2O <=> dTMP + Diphosphate (R11323, EC 3.6.1.-). Catalysed by nucleoside triphosphate pyrophosphatase: WS86_13030.
  Adenosine <=> AMP. ATP + Adenosine <=> ADP + AMP (R00185, EC 2.7.1.20). Catalysed by adenosine kinase: WS86_03290.
  Adenosine <=> Adenine. Adenosine + Orthophosphate <=> Adenine + alpha-D-Ribose 1-phosphate (R01561, EC 2.4.2.1). Catalysed by purine-nucleoside/S-methyl-5'-thioadenosine phosphorylase / adenosine deaminase: WS86_08845.
  Xanthine => Xanthosine 5'-phosphate. Xanthosine 5'-phosphate + Diphosphate <=> Xanthine + 5-Phospho-alpha-D-ribose 1-diphosphate (R02142, EC 2.4.2.8). Catalysed by hypoxanthine phosphoribosyltransferase: WS86_03245.
  Xanthosine 5'-phosphate => Xanthosine. Xanthosine 5'-phosphate + H2O <=> Xanthosine + Orthophosphate (R02719, EC 3.1.3.5). Catalysed by 5'/3'-nucleotidase: WS86_08685.
  ATP => dATP. ATP + Formate <=> dATP + CO2 + H2O (R11634, EC 1.1.98.6). Catalysed by ribonucleoside-triphosphate reductase (formate): WS86_06720.
  GTP => dGTP. GTP + Formate <=> dGTP + CO2 + H2O (R11633, EC 1.1.98.6). Catalysed by ribonucleoside-triphosphate reductase (formate): WS86_06720.
  UTP => UMP. UTP + H2O <=> UMP + Diphosphate (R00662, EC 3.6.1.-). Catalysed by nucleoside triphosphate pyrophosphatase: WS86_13030.
  UTP => dUTP. UTP + Formate <=> dUTP + CO2 + H2O (R11635, EC 1.1.98.6). Catalysed by ribonucleoside-triphosphate reductase (formate): WS86_06720.
  CTP => CMP. CTP + H2O <=> CMP + Diphosphate (R00515, EC 3.6.1.-). Catalysed by nucleoside triphosphate pyrophosphatase: WS86_13030.
  CTP => dCTP. CTP + Formate <=> dCTP + CO2 + H2O (R11636, EC 1.1.98.6). Catalysed by ribonucleoside-triphosphate reductase (formate): WS86_06720.
  XTP => Xanthosine 5'-phosphate. XTP + H2O <=> Xanthosine 5'-phosphate + Diphosphate (R02720, EC 3.6.1.66). Catalysed by XTP/dITP diphosphohydrolase: WS86_05475.
  dIDP <=> dITP. ATP + dIDP <=> ADP + dITP (R03530, EC 2.7.4.6). Catalysed by nucleoside-diphosphate kinase: WS86_08725.
  dITP => 2'-Deoxyinosine 5'-phosphate. dITP + H2O <=> 2'-Deoxyinosine 5'-phosphate + Diphosphate (R03531, EC 3.6.1.66). Catalysed by XTP/dITP diphosphohydrolase: WS86_05475.
  2'-Deoxyinosine 5'-phosphate => Deoxyinosine. 2'-Deoxyinosine 5'-phosphate + H2O <=> Deoxyinosine + Orthophosphate (R12958, EC 3.1.3.5). Catalysed by 5'/3'-nucleotidase: WS86_08685.
  IDP <=> ITP. ATP + IDP <=> ADP + ITP (R00722, EC 2.7.4.6). Catalysed by nucleoside-diphosphate kinase: WS86_08725.
  dAMP <=> dADP. ATP + dAMP <=> ADP + dADP (R01547, EC 2.7.4.3). Catalysed by adenylate kinase: WS86_14585.
  dAMP => Deoxyadenosine. dAMP + H2O <=> Deoxyadenosine + Orthophosphate (R02088, EC 3.1.3.5). Catalysed by 5'/3'-nucleotidase: WS86_08685.

## Modules complete in this genome
  Adenine ribonucleotide biosynthesis, IMP => ADP,ATP (M00049)
  Guanine ribonucleotide biosynthesis, IMP => GDP,GTP (M00050)
  Pyrimidine ribonucleotide biosynthesis, UMP => UDP/UTP,CDP/CTP (M00052)
  Deoxyribonucleotide biosynthesis, ADP/GDP/CDP/UDP => dATP/dGTP/dCTP/dUTP (M00053)
  Pyrimidine deoxyribonucleotide biosynthesis, UDP => dTTP (M00938)
  Guanine ribonucleotide degradation, GMP => Urate (M00959)
  Adenine ribonucleotide degradation, AMP => Urate (M00958)
